Efferocytosis - Klebsiella pneumoniae subsp. pneumoniae MGH 78578 (serotype K52)
KEGG pathway kpn04148
Organism: Klebsiella pneumoniae subsp. pneumoniae MGH 78578 (serotype K52) (Prokaryotes > Bacteria > Enterobacteria > Klebsiella)
Projected from a reference pathway through KEGG orthologs, so not all of it need apply to this organism.
Class: Cellular Processes > Transport and catabolism

## Genes
- KPN_01054: putative arginase/agmatinase/formimionoglutamate hydrolase [K01476; EC 3.5.3.1]
- speC (KPN_03397): ornithine decarboxylase isozyme [K01581; EC 4.1.1.17]
